One subsystem of bsubtilis (hollowjellyfish0405/GEM-Analysis-gapseq-AlphaGEM-Zebrafish), a genome-scale metabolic model of an organism or community that the file does not name: 5 reactions and 1 gene.

reaction | equation | compartment | EC | gene rule | PMID
Malonyl-CoA:4-Coumaroyl-CoA malonyltransferase(cyclizing) | 3 H+ + 3 Malonyl-CoA + 4-Coumaroyl-CoA → 3 CO2 + 4 CoA + Isosalipurpol | cytosol | 2.3.1.74, 2.3.1.120 | sp_P54157_P54157 | -
malonyl-CoA:4-coumaroyl-CoA malonyltransferase (cyclizing, reducing) | 4 H+ + NADPH + 3 Malonyl-CoA + 4-Coumaroyl-CoA → H2O + 3 CO2 + NADP + 4 CoA + Isoliquiritigenin | cytosol | 2.3.1.74, 2.3.1.120 | sp_P54157_P54157 | -
malonyl-CoA:cinnamoyl-CoA malonyltransferase (cyclizing) | 3 H+ + 3 Malonyl-CoA + Cinnamoyl-CoA → 3 CO2 + 4 CoA + Pinocembrin chalcone | cytosol | 2.3.1.74, 2.3.1.120 | sp_P54157_P54157 | -
malonyl-CoA:caffeoyl-CoA malonyltransferase (cyclizing) | 3 H+ + 3 Malonyl-CoA + Caffeoyl-CoA → 3 CO2 + 4 CoA + Eriodictyol chalcone | cytosol | 2.3.1.74, 2.3.1.120 | sp_P54157_P54157 | -
malonyl-CoA:feruloyl-CoA malonyltransferase (cyclizing) | 3 H+ + 3 Malonyl-CoA + Feruloyl-CoA → 3 CO2 + 4 CoA + Homoeriodictyol chalcone | cytosol | 2.3.1.74, 2.3.1.120 | sp_P54157_P54157 | -

Subsystem: phloridzin biosynthesis